One subsystem of 1206743.4 (emmamglass/ProbioticsAndWomensHealth), a genome-scale metabolic model of Nocardia veterana NBRC 100344: 3 reactions and 1 gene.
The model file names no subsystems; reactions are grouped by the subsystem or pathway that their identifiers have in BiGG, VMH, KEGG or MetaCyc, so a group may be only a fragment of its pathway.
Gene identifiers with a prefix, such as sur:STAUR_6105, appear to be sequence matches in KEGG and can belong to other species.

- (+)-Linalool + NADH + O2 + H+ -> (E)-3,7-Dimethylocta-1,6-diene-3,8-diol + H2O + NAD in the cytosol. (+)-linalool,NADH:oxygen oxidoreductase (8-hydroxylating) (EC 1.14.13.151), encoded by sur:STAUR_6105.
- NADH + O2 + H+ + (E)-3,7-Dimethylocta-1,6-diene-3,8-diol -> (2E)-6-hydroxy-2,6-dimethylocta-2,7-dienal + 2 H2O + NAD in the cytosol. 8-hydroxylinalool,NADH:oxygen 8-oxidoreductase (EC 1.14.13.-, 1.14.13.151), encoded by sur:STAUR_6105.
- (-)-3,7-dimethyl-1,6-octadien-3-ol + NADH + O2 + H+ -> H2O + NAD + (E)-3,7-Dimethylocta-1,6-diene-3,8-diol in the cytosol. (-)-linalool,NADH:oxygen oxidoreductase (8-hydroxylating) (EC 1.14.13.151), encoded by sur:STAUR_6105.

Subsystem: Monoterpenoid biosynthesis